Reactions with no subsystem in Lactobacillus rhamnosus GG GG ATCC 53103
Subsystem of EMBL GEMs Lactobacillus rhamnosus GG GG ATCC 53103, a genome-scale metabolic model of Lactobacillus rhamnosus GG GG ATCC 53103. It holds 10 reactions and 7 genes.

1. Cystathionine b synthase
   L-Homocysteine + L-Serine → H2O + L Cystathionine  (cytosol)

2. Cystathionine g lyase
   H2O + L Cystathionine → 2-Oxobutanoate + L-Cysteine + Ammonium  (cytosol)
   Genes: WP_014569171.1

3. SCYSSL
   2 Reduced glutathione + S-Sulfo-L-cysteine ⇌ L-Cysteine + Oxidized glutathione + H+ + Sulfite  (cytosol)

4. Biomass reaction
   0.000215957 10-Formyltetrahydrofolate + 0.497466 L-Alanine + 0.000215957 S-Adenosyl-L-methionine + 0.286451 L-Arginine + 0.233442 L-Asparagine + 0.233442 L-Aspartate + 52.4155 ATP + 0.00504062 Calcium + 0.00504062 Chloride + 0.000557809 CoA + 9.68419e-05 Co2+ + 0.129292 CTP + 0.000686609 Cu2+ + 0.0886878 L-Cysteine + 0.0253397 DATP + 0.0261638 DCTP + 0.0261638 DGTP + 0.0253397 DTTP + 0.000215957 FAD + 0.00650293 Fe2+ + 0.00756142 Fe3+ + 0.254849 L-Glutamine + 0.254849 L-Glutamate + 0.59329 Glycine + 0.208303 GTP + 47.0666 H2O + 0.0917461 L-Histidine + 0.281354 L-Isoleucine + 0.189029 Potassium + 0.436303 L-Leucine + 0.332324 L-Lysine + 0.148832 L-Methionine + 0.00840103 Magnesium + 0.000215957 5,10-Methylenetetrahydrofolate + 0.000669178 Mn2+ + 9.68419e-05 Menaquinol 8 + 0.00177318 NAD+ + 0.000432883 NADP+ + 0.179414 L-Phenylalanine + 0.214074 L-Proline + 0.000215957 Pyridoxal 5'-phosphate + 0.000215957 Riboflavin + 0.208977 L-Serine + 0.004201 Sulfate + 0.000215957 5,6,7,8-Tetrahydrofolate + 0.000215957 Thiamine diphosphate + 0.245675 L-Threonine + 0.0550478 L-Tryptophan + 0.133541 L-Tyrosine + 0.0968419 Undecaprenyl-diphospho-N-acetylmuramoyl-(N-acetylglucosamine)-L-ala-D-glu-meso-2,6-diaminopimeloyl-D-ala-D-ala + 0.139553 UTP + 0.409798 L-Valine + 0.000330231 Zinc → 52.2462 ADP + 52.2462 H+ + 52.242 Phosphate + 0.749462 Diphosphate  (cytosol)

5. NAD(P)H-flavin oxidoreductase, EC 1.5.1.39
   Reduced FMN + NADP+ → FMN + H+ + NADPH  (cytosol)
   Genes: WP_014569515.1

6. Hydroxymethylglutaryl CoA synthase (ir), EC 2.3.3.10
   Acetoacetyl-CoA + Acetyl-CoA + H2O → CoA + H+ + Hydroxymethylglutaryl CoA  (cytosol)
   Genes: WP_014569780.1

7. Hydroxymethylglutaryl CoA reductase (ir), EC 1.1.1.34
   2 H+ + 2 NADPH + Hydroxymethylglutaryl CoA → CoA + 2 NADP+ + R Mevalonate  (cytosol)
   Genes: WP_014569781.1

8. IMP cyclohydrolase, EC 3.5.4.10
   5-Formamido-1-(5-phospho-D-ribosyl)imidazole-4-carboxamide → H2O + IMP  (cytosol)
   Genes: purH [WP_005689845_1]

9. Methylmalonate semialdehyde dehydrogenase
   CoA + NAD+ + 2R 2 Methyl 3 oxopropanoate → CO2 + NADH + Propanoyl-CoA  (cytosol)
   Genes: EL173_RS01310 [WP_005690034_1]

10. Nicotinate phosphoribosyltransferase
   Nicotinate D-ribonucleotide + Diphosphate ⇌ H+ + Nicotinate + 5-Phospho-alpha-D-ribose 1-diphosphate  (cytosol)
   Genes: WP_014569792.1

Genes: WP_014569171.1, WP_014569515.1, WP_014569781.1, WP_014569780.1, purH, EL173_RS01310, WP_014569792.1